One subsystem of Generated by homology with MetaCyc database (JunGeng/Microbiota-D3), a genome-scale metabolic model of Bacteroides ovatus: 4 reactions and 5 genes.

- C-terminal-gamma-(5-phospho-L-glutamyl )-L-glutamate group + NADPH + H+ => C-terminal-gamma-(L-glutamyl 5-semialdehyde)-L-glutamyl group + NADP+ + phosphate in the system. [LysW]-L-glutamate 5-phosphate reductase (EC 1.2.1.38), encoded by argC.
- ATP + L-aspartate + L-citrulline => AMP + L-arginino-succinate + diphosphate + H+ in the system. arginosuccinate synthetase;argininosuccinate synthase (EC 6.3.4.5), encoded by Bovatus_RS18915.
- L-arginino-succinate <=> L-arginine + fumarate in the system. argininosuccinate lyase;argininosuccinase (EC 4.3.2.1), encoded by argH.
- 2 ATP + L-glutamine + hydrogencarbonate + H2O => 2 ADP + carbamoyl phosphate + L-glutamate + 2 H+ + phosphate in the system. carbamoyl phosphate synthase;carbamoyl-phosphate synthetase;carbamoyl phosphate synthetase;glutamine-dependent carbamoyl-phosphate synthase;carbamoyl-phosphate synthase (glutamine-hydrolysing) (EC 6.3.5.5), encoded by carB or carB or carA.

Subsystem: L-arginine biosynthesis IV (archaebacteria)